ecModel_batch (SysBioChalmers/EnzymeConstrained_humanModels): genome-scale metabolic model of Homo sapiens
File ecModel_batch.mat in the GitHub repository SysBioChalmers/EnzymeConstrained_humanModels.
Generic genome-scale metabolic model of Homo sapiens

The model has 46627 reactions, 17154 metabolites and 3622 genes. Metabolites by compartment: cytosol 5333, extracellular 5059, boundary 1677, mitochondria 1554, endoplasmic reticulum 1461, peroxisome 753, lysosome 574, Golgi apparatus 484, nucleus 257, inner mitochondria 2.

Subsystems (reactions, genes):
- Transport reactions: 8155, 606
- Exchange/demand reactions: 3318, 3
- Reactions with no subsystem: 3224, 3224
- Leukotriene metabolism: 2101, 206
- Arachidonic acid metabolism: 1566, 108
- Estrogen metabolism: 1488, 71
- Isolated: 1439, 979
- Fatty acid oxidation: 1401, 70
- Fatty acid activation (cytosolic): 1286, 17
- Phenylalanine, tyrosine and tryptophan biosynthesis: 1163, 213
- Fatty acid activation (endoplasmic reticular): 1094, 11
- Drug metabolism: 1076, 55
- Metabolism of xenobiotics by cytochrome P450: 874, 103
- Purine metabolism: 606, 144
- Retinol metabolism: 599, 128
- Bile acid biosynthesis: 571, 99
- Nucleotide metabolism: 564, 160
- Vitamin E metabolism: 518, 55
- Glycerophospholipid metabolism: 514, 118
- Peptide metabolism: 484, 0
- Carnitine shuttle (cytosolic): 444, 3
- Linoleate metabolism: 438, 63
- Acyl-CoA hydrolysis: 431, 8
- Carnitine shuttle (mitochondrial): 431, 8
- Glycerolipid metabolism: 424, 68
- Inositol phosphate metabolism: 418, 109
- Pyrimidine metabolism: 398, 76
- Prostaglandin biosynthesis: 391, 50
- Miscellaneous: 386, 99
- Keratan sulfate biosynthesis: 342, 22
- Beta oxidation of even-chain fatty acids (mitochondrial): 340, 13
- Protein degradation: 326, 21
- Steroid metabolism: 326, 95
- Arginine and proline metabolism: 324, 62
- Sphingolipid metabolism: 317, 134
- Carnitine shuttle (endoplasmic reticular): 311, 7
- Formation and hydrolysis of cholesterol esters: 298, 3
- Eicosanoid metabolism: 295, 43
- Omega-3 fatty acid metabolism: 274, 53
- Lysine metabolism: 265, 54
- Tyrosine metabolism: 245, 60
- N-glycan metabolism: 222, 69
- Protein modification: 211, 207
- Glycosphingolipid metabolism: 210, 79
- Fatty acid biosynthesis: 208, 27
- Omega-6 fatty acid metabolism: 193, 39
- Valine, leucine, and isoleucine metabolism: 189, 74
- Glycolysis / Gluconeogenesis: 180, 81
- Acylglycerides metabolism: 176, 39
- Glycine, serine and threonine metabolism: 174, 58
- Keratan sulfate degradation: 173, 13
- Tricarboxylic acid cycle and glyoxylate/dicarboxylate metabolism: 170, 53
- Glycosphingolipid biosynthesis-lacto and neolacto series: 161, 27
- Xenobiotics metabolism: 159, 28
- Chondroitin / heparan sulfate biosynthesis: 151, 44
- Cysteine and methionine metabolism: 149, 53
- Cholesterol metabolism: 149, 32
- Histidine metabolism: 147, 53
- Fatty acid biosynthesis (unsaturated): 144, 15
- Pyruvate metabolism: 141, 51
- Starch and sucrose metabolism: 135, 31
- Chondroitin sulfate degradation: 131, 17
- Androgen metabolism: 125, 23
- Nicotinate and nicotinamide metabolism: 123, 49
- Folate metabolism: 123, 21
- Pentose phosphate pathway: 117, 31
- Propanoate metabolism: 115, 45
- Serotonin and melatonin biosynthesis: 114, 56
- Alanine, aspartate and glutamate metabolism: 98, 40
- Ether lipid metabolism: 95, 48
- Fatty acid elongation (even-chain): 90, 15
- Glutathione metabolism: 88, 33
- Fructose and mannose metabolism: 83, 37
- Vitamin D metabolism: 81, 10
- Glycosphingolipid biosynthesis-ganglio series: 81, 25
- Beta oxidation of even-chain fatty acids (peroxisomal): 74, 9
- Biopterin metabolism: 73, 12
- Blood group biosynthesis: 72, 16
- Galactose metabolism: 67, 29
- O-glycan metabolism: 67, 33
- Pool reactions: 67, 19
- Amino sugar and nucleotide sugar metabolism: 66, 32
- Beta oxidation of odd-chain fatty acids (mitochondrial): 64, 12
- Metabolism of other amino acids: 61, 29
- Pantothenate and CoA biosynthesis: 60, 15
- Glycosylphosphatidylinositol (GPI)-anchor biosynthesis: 59, 28
- Beta oxidation of unsaturated fatty acids (n-9) (peroxisomal): 58, 9
- Bile acid recycling: 57, 16
- Beta oxidation of phytanic acid (peroxisomal): 56, 24
- Fatty acid elongation (odd-chain): 52, 15
- Tryptophan metabolism: 51, 24
- R group synthesis: 50, 0
- Beta oxidation of unsaturated fatty acids (n-9) (mitochondrial): 48, 14
- Cholesterol biosynthesis 1 (Bloch pathway): 48, 21
- Beta-alanine metabolism: 47, 21
- Fatty acid biosynthesis (even-chain): 47, 5
- Beta oxidation of poly-unsaturated fatty acids (mitochondrial): 47, 11
- Beta oxidation of di-unsaturated fatty acids (n-6) (mitochondrial): 46, 16
- Phosphatidylinositol phosphate metabolism: 43, 22
- Porphyrin metabolism: 41, 21
- Beta oxidation of unsaturated fatty acids (n-7) (mitochondrial): 40, 14
- Heparan sulfate degradation: 39, 13
- Fatty acid desaturation (even-chain): 38, 6
- Glucocorticoid biosynthesis: 36, 8
- Oxidative phosphorylation: 35, 99
- Butanoate metabolism: 34, 20
- Pentose and glucuronate interconversions: 32, 14
- C5-branched dibasic acid metabolism: 30, 3
- Nitrogen metabolism: 30, 14
- Beta oxidation of di-unsaturated fatty acids (n-6) (peroxisomal): 30, 11
- Cholesterol biosynthesis 3 (Kandustch-Russell pathway): 30, 9
- Vitamin A metabolism: 29, 9
- Fatty acid biosynthesis (odd-chain): 29, 1
- Protein assembly: 25, 13
- Ascorbate and aldarate metabolism: 25, 9
- Carnitine shuttle (peroxisomal): 22, 7
- Aminoacyl-tRNA biosynthesis: 21, 21
- Sulfur metabolism: 20, 11
- Artificial reactions: 20, 0
- Vitamin B6 metabolism: 20, 8
- Terpenoid backbone biosynthesis: 19, 14
- Beta oxidation of branched-chain fatty acids (mitochondrial): 19, 10
- Glycosphingolipid biosynthesis-globo series: 19, 15
- Riboflavin metabolism: 17, 13
- ROS detoxification: 14, 5
- Biotin metabolism: 14, 3
- Vitamin B12 metabolism: 14, 2
- Triacylglycerol synthesis: 13, 26
- Phenylalanine metabolism: 13, 3
- Dietary fiber binding: 12, 0
- Lipoic acid metabolism: 12, 4
- Beta oxidation of unsaturated fatty acids (n-7) (peroxisomal): 12, 9
- Ubiquinone synthesis: 10, 3
- Thiamine metabolism: 9, 6
- Metabolism of Other Amino Acids: 8, 5
- Heme degradation: 6, 3
- Fatty acid desaturation (odd-chain): 6, 2
- Vitamin C metabolism: 5, 3
- CoA synthesis: 4, 2
- Heme synthesis: 4, 2
- Cholesterol biosynthesis 2: 4, 3
- Alkaloids Biosynthesis: 3, 0
- Urea cycle: 3, 1
- Triglycerides formation: 3, 0
- Hippurate metabolism: 2, 0
- Vitamin B2 metabolism: 2, 2
- Beta oxidation of odd-chain fatty acids (peroxisomal): 1, 0
- CoA catabolism: 1, 0
- Exchange and demand reactions: 1, 0

Biomass reaction biomass_components: alanine [cytosol] + arginine [cytosol] + asparagine [cytosol] + aspartate [cytosol] + cholesterol [cytosol] + cholesterol-ester pool [endoplasmic reticulum] + CL pool [cytosol] + cysteine [cytosol] + DNA [nucleus] + DNA-5-methylcytosine [nucleus] + glutamate [cytosol] + glutamine [cytosol] + glycine [cytosol] + histidine [cytosol] + isoleucine [cytosol] + leucine [cytosol] + lipid droplet [cytosol] + lysine [cytosol] + methionine [cytosol] + phenylalanine [cytosol] + phosphatidate-LD-TAG pool [cytosol] + PI pool [cytosol] + proline [cytosol] + RNA [cytosol] + serine [cytosol] + SM pool [cytosol] + threonine [cytosol] + tryptophan [cytosol] + tyrosine [cytosol] + valine [cytosol] + glycogen [cytosol] + cofactors and vitamins [cytosol] => biomass [cytosol]

Biomass reaction Generic Human Biomass Reaction: 0.505626 alanine [cytosol] + 0.35926 arginine [cytosol] + 0.279425 asparagine [cytosol] + 0.352607 aspartate [cytosol] + 20.7045 ATP [cytosol] + 0.020401 cholesterol [cytosol] + 0.011658 CL pool [cytosol] + 0.039036 CTP [cytosol] + 0.046571 cysteine [cytosol] + 0.013183 dATP [nucleus] + 0.009442 dCTP [nucleus] + 0.009898 dGTP [nucleus] + 0.013091 dTTP [nucleus] + 0.275194 glucose-6-phosphate [cytosol] + 0.385872 glutamate [cytosol] + 0.325996 glutamine [cytosol] + 0.538891 glycine [cytosol] + 0.036117 GTP [cytosol] + 20.6508 H2O [cytosol] + 0.126406 histidine [cytosol] + 0.286078 isoleucine [cytosol] + 0.545544 leucine [cytosol] + 0.592114 lysine [cytosol] + 0.153018 methionine [cytosol] + 0.154463 PC-LD pool [cytosol] + 0.055374 PE-LD pool [cytosol] + 0.259466 phenylalanine [cytosol] + 0.023315 PI pool [cytosol] + 0.412484 proline [cytosol] + 0.005829 PS-LD pool [cytosol] + 0.392525 serine [cytosol] + 0.017486 SM pool [cytosol] + 0.31269 threonine [cytosol] + 0.013306 tryptophan [cytosol] + 0.159671 tyrosine [cytosol] + 0.053446 UTP [cytosol] + 0.352607 valine [cytosol] + 0.002914 PG-CL pool [cytosol] => 20.6508 ADP [cytosol] + 20.6508 H+ [cytosol] + 20.6508 Pi [cytosol] + biomass [cytosol]